Cardiolipin Biosynthesis CL(10:0/13:0/i-14:0/i-19:0) (SMP0177300)

Organism: Homo sapiens
Category: Metabolite Pathway / Metabolic

Summary:
Cardiolipin (CL) is an important component of the inner mitochondrial membrane where it constitutes about 20% of the total lipid composition. It is essential for the optimal function of numerous enzymes that are involved in mitochondrial energy metabolism (Wikipedia). Cardiolipin biosynthesis occurs mainly in the mitochondria, but there also exists an alternative synthesis route for CDP-diacylglycerol that takes place in the endoplasmic reticulum. This second route may supplement this pathway. All membrane-localized enzymes are coloured dark green in the image. First, dihydroxyacetone phosphate (or glycerone phosphate) from glycolysis is used by the cytosolic enzyme glycerol-3-phosphate dehydrogenase [NAD(+)] to synthesize sn-glycerol 3-phosphate. Second, the mitochondrial outer membrane enzyme glycerol-3-phosphate acyltransferase esterifies an acyl-group to the sn-1 position of sn-glycerol 3-phosphate to form 1-acyl-sn-glycerol 3-phosphate (lysophosphatidic acid or LPA). Third, the enzyme 1-acyl-sn-glycerol-3-phosphate acyltransferase converts LPA into phosphatidic acid (PA or 1,2-diacyl-sn-glycerol 3-phosphate) by esterifying an acyl-group to the sn-2 position of the glycerol backbone. PA is then transferred to the inner mitochondrial membrane to continue cardiolipin synthesis. Fourth, magnesium-dependent phosphatidate cytidylyltransferase catalyzes the conversion of PA into CDP-diacylglycerol. Fifth, CDP-diacylglycerol--glycerol-3-phosphate 3-phosphatidyltransferase synthesizes phosphatidylglycerophosphate (PGP). Sixth, phosphatidylglycerophosphatase and protein-tyrosine phosphatase dephosphorylates PGP to form phosphatidylglycerol (PG). Last, cardiolipin synthase catalyzes the synthesis of cardiolipin by transferring a phosphatidyl group from a second CDP-diacylglycerol to PG. It requires a divalent metal cation cofactor.

Reactions among these elements:
1. Dihydroxyacetone phosphate + NADH => Glycerol 3-phosphate + NAD; catalysed by Glycerol-3-phosphate dehydrogenase [NAD(+)], cytoplasmic (GPD1)
2. Decanoyl-CoA + Glycerol 3-phosphate => Coenzyme A + LysoPA(10:0/0:0); catalysed by Glycerol-3-phosphate acyltransferase (GPAM), glycerol-3-phosphate acyltransferase
3. LysoPA(10:0/0:0) + Tridecanoyl-CoA => Coenzyme A + PA(10:0/13:0); catalysed by 1-Acyl-sn-glycerol-3-phosphate acyltransferase epsilon

Proteins:
Glycerol-3-phosphate dehydrogenase [NAD(+)], cytoplasmic (GPD1, P21695); 1-Acyl-sn-glycerol-3-phosphate acyltransferase epsilon (AGPAT5, Q9NUQ2); Phosphatidate cytidylyltransferase 2 (CDS2, O95674); CDP-diacylglycerol--glycerol-3-phosphate 3-phosphatidyltransferase, mitochondrial (PGS1, Q32NB8); Phosphatidylglycerophosphatase and protein-tyrosine phosphatase 1 (PTPMT1, Q8WUK0); Cardiolipin synthase (CRLS1, Q9UJA2); Glycerol-3-phosphate acyltransferase

Genes in the diagram:
GPAM

Metabolites:
CDP-DG(i-14:0/i-19:0); Coenzyme A; Cytidine monophosphate; Cytidine triphosphate; Decanoyl-CoA; Dihydroxyacetone phosphate; Glycerol 3-phosphate; Hydrogen Ion; LysoPA(10:0/0:0); NAD; NADH; PA(10:0/13:0); PG(16:0/16:0); Phosphate; Pyrophosphate; Tridecanoyl-CoA; Water

References:
PMID 16678169, PMID 21173190, PMID 22409430, PMID 18238778, PMID 16460752, PMID 24549054, PMID 7772607, PMID 14702039, PMID 17974005